Cardiolipin Biosynthesis CL(16:0/18:1(9Z)/18:2(9Z,12Z)/22:0) (SMP0098484, PW099507)

Organism: Drosophila melanogaster
Category: Metabolite Pathway / Metabolic

Reactions and transport:
1. NADH + Dihydroxyacetone phosphate + Hydrogen Ion => NAD + Glycerol 3-phosphate; catalyst: Glycerol-3-phosphate dehydrogenase [NAD(+)], cytoplasmic (Gpdh)
2. Palmityl-CoA + Glycerol 3-phosphate => Coenzyme A + LPA(16:0/0:0); catalyst: BcDNA.GH07066 (mino)
3. Oleoyl-CoA + LPA(16:0/0:0) => Coenzyme A + PA(16:0/18:1(9Z)); catalyst: 1-acyl-sn-glycerol-3-phosphate acyltransferase (Agpat1)
4. Transport: PA(16:0/18:1(9Z)) [Mitochondrial Outer Membrane] => PA(16:0/18:1(9Z)) [Mitochondrial Inner Membrane]
5. PA(16:0/18:1(9Z)) + Cytidine triphosphate => CDP-DG(16:0/18:1(9Z)) + Pyrophosphate; catalyst: Phosphatidate cytidylyltransferase (CdsA-RA); EC 2.7.7.41
6. CDP-DG(16:0/18:1(9Z)) + Glycerol 3-phosphate => Cytidine monophosphate + PGP(16:0/18:1(9Z)); catalyst: CDP-diacylglycerol--glycerol-3-phosphate 3-phosphatidyltransferase (PL D); EC 2.7.8.5
7. Water + PGP(16:0/18:1(9Z)) => PG(16:0/18:1(9Z)) + Phosphate; catalyst: Phosphatidylglycerophosphatase and protein-tyrosine phosphatase 1 (PTPMT1)
8. CDP-DG(18:2(9Z,12Z)/22:0) + PG(16:0/18:1(9Z)) => CL(16:0/18:1(9Z)/18:2(9Z,12Z)/22:0) + Cytidine monophosphate; catalyst: Probable cardiolipin synthase (CMP-forming) (CLS)

Linked pathways:
Glycolysis via Dihydroxyacetone phosphate

Proteins:
Phosphatidate cytidylyltransferase (CdsA-RA, B6IDT4); BcDNA.GH07066 (mino, Q9Y137); 1-acyl-sn-glycerol-3-phosphate acyltransferase (Agpat1, Q9VYJ4); Glycerol-3-phosphate dehydrogenase [NAD(+)], cytoplasmic (Gpdh, Q9VML0); CDP-diacylglycerol--glycerol-3-phosphate 3-phosphatidyltransferase (PL D, Q9VE36); Phosphatidylglycerophosphatase and protein-tyrosine phosphatase 1 (PTPMT1, Q9VCI6); Probable cardiolipin synthase (CMP-forming) (CLS, Q9VBN4)

Metabolites:
CDP-DG(16:0/18:1(9Z)); CDP-DG(18:2(9Z,12Z)/22:0); CL(16:0/18:1(9Z)/18:2(9Z,12Z)/22:0); Coenzyme A; Cytidine monophosphate; Cytidine triphosphate; Dihydroxyacetone phosphate; Glycerol 3-phosphate; Hydrogen Ion; LPA(16:0/0:0); NAD; NADH; Oleoyl-CoA; PA(16:0/18:1(9Z)); PG(16:0/18:1(9Z)); PGP(16:0/18:1(9Z)); Palmityl-CoA; Phosphate; Pyrophosphate; Water

Summary:
Cardiolipin (CL) is an important component of the inner mitochondrial membrane where it constitutes about 20% of the total lipid composition. It is essential for the optimal function of numerous enzymes that are involved in mitochondrial energy metabolism (Wikipedia). Cardiolipin biosynthesis occurs mainly in the mitochondria, but there also exists an alternative synthesis route for CDP-diacylglycerol that takes place in the endoplasmic reticulum. This second route may supplement this pathway. All membrane-localized enzymes are coloured dark green in the image. First, dihydroxyacetone phosphate (or glycerone phosphate) from glycolysis is used by the cytosolic enzyme glycerol-3-phosphate dehydrogenase [NAD(+)] to synthesize sn-glycerol 3-phosphate. Second, the mitochondrial outer membrane enzyme glycerol-3-phosphate acyltransferase esterifies an acyl-group to the sn-1 position of sn-glycerol 3-phosphate to form 1-acyl-sn-glycerol 3-phosphate (lysophosphatidic acid or LPA). Third, the enzyme 1-acyl-sn-glycerol-3-phosphate acyltransferase converts LPA into phosphatidic acid (PA or 1,2-diacyl-sn-glycerol 3-phosphate) by esterifying an acyl-group to the sn-2 position of the glycerol backbone. PA is then transferred to the inner mitochondrial membrane to continue cardiolipin synthesis. Fourth, magnesium-dependent phosphatidate cytidylyltransferase catalyzes the conversion of PA into CDP-diacylglycerol. Fifth, CDP-diacylglycerol--glycerol-3-phosphate 3-phosphatidyltransferase synthesizes phosphatidylglycerophosphate (PGP). Sixth, phosphatidylglycerophosphatase and protein-tyrosine phosphatase dephosphorylates PGP to form phosphatidylglycerol (PG). Last, cardiolipin synthase catalyzes the synthesis of cardiolipin by transferring a phosphatidyl group from a second CDP-diacylglycerol to PG. It requires a divalent metal cation cofactor.

References:
PMID 21676256, PMID 22409430, PMID 21985965, PMID 10731132, PMID 12537568, PMID 12537572